One subsystem of AGORA2 Salmonella enterica subsp enterica serovar Newport str CVM 35185, a genome-scale metabolic model of Salmonella enterica subsp enterica serovar Newport str CVM 35185, version 2.01: 3 reactions and 2 genes.

reaction | equation | compartment | EC | gene rule | PMID
Glycodeoxycholate hydrolysis by bile salt hydrolase (EC 3.5.1.24), periplasmatic | Glycodeoxycholic Acid + H2O => deoxycholic acid + Glycine + H+ | periplasm | - | - | -
rxn03289 | 3alpha,7alpha,12alpha,24-Tetrahydroxy-5beta-cholestanoyl-CoA + NAD+ <=> 3alpha,7alpha,12alpha-trihydroxy-24-oxo-5beta-cholestan-26-oyl-CoA(4-) + H+ + NADH | cytosol | - | SEEN185_RS37120 or SEEN185_RS43275 | -
Taurodeoxycholate hydrolysis by bile salt hydrolase (EC 3.5.1.24), periplasmatic | H2O + Taurodeoxycholic acid => deoxycholic acid + Taurine | periplasm | - | - | -

Subsystem: Bile acid metabolism